One subsystem of 17485 (SBRG/Pseudomonas_putida_GEMs), a genome-scale metabolic model of an organism or community that the file does not name: 38 reactions and 31 genes.
The model file names no subsystems; reactions are grouped by the subsystem or pathway that their identifiers have in BiGG, VMH, KEGG or MetaCyc, so a group may be only a fragment of its pathway.

1. L Aspartate 3 hydroxylase
   2-Oxoglutarate + L-Aspartate + O2 -> Erythro 3 HydroxyL aspartate + CO2 + Succinate  (cytosol)
   Genes: PP_4222

2. ferribactin synthase P putida specific
   L-2,4-Diaminobutanoate + Erythro 3 HydroxyL aspartate + L-Aspartate + Glycine + N5 hydroxyL ornithine + Ornithine + L-Serine -> Ferribactin Pputida KT2440 specific + 6 H2O  (cytosol)
   Genes: PP_4219 and PP_4243 and PP_4221 and PP_4220

3. iron transport from ferric dicitrate via ABC system periplasm
   ATP [cytosol] + Fe(III)dicitrate [compartment p] + H2O [cytosol] -> ADP [cytosol] + Fe(III)dicitrate [cytosol] + H+ [cytosol] + Phosphate [cytosol]
   Genes: ((PP_2593 or PP_2594) and PP_2592 and fatB [PP_2591]) or (PP_2417 and PP_2416 and PP_2418)

4. Ferric dicitrate chelation
   2 Citrate + Iron (Fe3+) <-> Fe(III)dicitrate  (cytosol)
   Genes: PP_s0001

5. Ferric dicitrate reductase frxr 42
   Ferredoxin (reduced form 4:2) + 2 Fe(III)dicitrate -> 4 Citrate + Ferredoxin (oxidized form 4:2) + 2 Fe2+  (cytosol)
   Genes: PP_1638

6. ferredoxin oxidoreductase
   Ferredoxin (reduced form 4:2) + H+ + Nicotinamide adenine dinucleotide phosphate <-> Ferredoxin (oxidized form 4:2) + Nicotinamide adenine dinucleotide phosphate - reduced  (cytosol)
   Genes: (PP_1625 and PP_1638) or (PP_1625 and PP_4646)

7. ferredoxin oxidoreductase
   Ferredoxin (reduced form 4:2) + H+ + Nicotinamide adenine dinucleotide <-> Ferredoxin (oxidized form 4:2) + Nicotinamide adenine dinucleotide - reduced  (cytosol)
   Genes: PP_1625 and PP_4646

8. Ferric dicitrate reductase frxr 22
   Ferredoxin oxided form 2Fe 2S + Fe(III)dicitrate -> 2 Citrate + Ferredoxin oxided form 2Fe 2S + Fe2+  (cytosol)
   Genes: PP_0847 and PP_4646

9. ferredoxin oxidoreductase
   2 Ferredoxin oxided form 2Fe 2S + H+ + Nicotinamide adenine dinucleotide phosphate <-> 2 Ferredoxin oxided form 2Fe 2S + Nicotinamide adenine dinucleotide phosphate - reduced  (cytosol)
   Genes: PP_0847 and PP_4646

10. ferredoxin oxidoreductase
   2 Ferredoxin oxided form 2Fe 2S + H+ + Nicotinamide adenine dinucleotide <-> 2 Ferredoxin oxided form 2Fe 2S + Nicotinamide adenine dinucleotide - reduced  (cytosol)
   Genes: PP_0847 and PP_4646

11. Ferric dicitrate reductase fmn
   2 Fe(III)dicitrate + Reduced FMN -> 4 Citrate + 2 Fe2+ + FMN + 2 H+  (cytosol)
   Genes: PP_1638 or PP_4646

12. Ferric dicitrate reductase flxr
   Fe(III)dicitrate + Flavodoxin reduced -> 2 Citrate + Fe2+ + Flavodoxin semi oxidized  (cytosol)
   Genes: PP_1638 and PP_4628

13. flavodoxin reductase NADPH
   2 Flavodoxin semi oxidized + Nicotinamide adenine dinucleotide phosphate - reduced -> 2 Flavodoxin reduced + H+ + Nicotinamide adenine dinucleotide phosphate  (cytosol)
   Genes: PP_1638 and PP_4628
   MetaNetX MNXR99599

14. L ornithine 5 monooxygenase
   Nicotinamide adenine dinucleotide - reduced + O2 + Ornithine -> H2O + N5 hydroxyL ornithine + Nicotinamide adenine dinucleotide  (cytosol)
   Genes: pvdA [PP_3796]

15. Pyoverdine maduration I
   Ferribactin Pputida KT2440 specific -> Pyoverdine precursor I  (compartment p)
   Genes: PP_4214 and PP_4215 and PP_4212

16. Pyoverdine maduration 2
   Pyoverdine precursor I -> Pyoverdine P putida specific  (compartment p)
   Genes: PP_4213

17. Ferrypyoverdine dissociation reduction Pputida specific
   2 Ferrypyoverdine P putida KT2440 specific + Reduced pyrroloquinoline-quinone <-> 2 Fe2+ + 2 H+ + Pyrroloquinoline-quinone + 2 Pyoverdine P putida specific  (compartment p)

18. Ferrypyoverdine dissociation reduction
   Ferrypyoverdine <-> Fe2+ + Pyoverdine  (compartment p)

19. Pyoverdine export system
   ATP [cytosol] + H2O [cytosol] + Pyoverdine [compartment p] -> ADP [cytosol] + H+ [cytosol] + Phosphate [cytosol] + Pyoverdine [extracellular space]
   Genes: PP_4211 and PP_4209 and PP_4210

20. Ferripyoverdine complex formation
   Iron (Fe3+) + Pyoverdine <-> Ferrypyoverdine  (extracellular space)
   Genes: PP_s0001

21. Ferrypioverdine no specific Ton dependent transport
   Ferrypyoverdine [extracellular space] + H+ [compartment p] -> Ferrypyoverdine [compartment p] + H+ [cytosol]
   Genes: PP_0535 and PP_5306 and PP_5307 and PP_5308

22. Pyoverdine export system
   ATP [cytosol] + H2O [cytosol] + Pyoverdine P putida specific [compartment p] -> ADP [cytosol] + H+ [cytosol] + Phosphate [cytosol] + Pyoverdine P putida specific [extracellular space]
   Genes: PP_4211 and PP_4209 and PP_4210

23. Ferripyoverdine complex formation P putida KT2440 specific
   Iron (Fe3+) + Pyoverdine P putida specific <-> Ferrypyoverdine P putida KT2440 specific  (extracellular space)
   Genes: PP_s0001

24. Ferrypioverdine Pputida specific Ton dependent transport
   Ferrypyoverdine P putida KT2440 specific [extracellular space] + H+ [compartment p] -> Ferrypyoverdine P putida KT2440 specific [compartment p] + H+ [cytosol]
   Genes: PP_0535 and PP_5306 and PP_5307 and PP_5308

25. carboxymycobactin reductase fadh
   Flavin adenine dinucleotide reduced + 2 Iron(III) chelated carboxymycobactin T (R=8 carbon, final carbon is carboxyl group) -> 2 Carboxymycobactin T (R=8 carbon, final carbon is carboxyl group) + Flavin adenine dinucleotide oxidized + 2 Fe2+ + 2 H+  (cytosol)

26. carboxymycobactin secretion to periplasm
   Carboxymycobactin T (R=8 carbon, final carbon is carboxyl group) [cytosol] + H+ [compartment p] -> Carboxymycobactin T (R=8 carbon, final carbon is carboxyl group) [compartment p] + H+ [cytosol]

27. carboxymycobactin secretion to extracellular
   Carboxymycobactin T (R=8 carbon, final carbon is carboxyl group) [compartment p] + H+ [compartment p] -> Carboxymycobactin T (R=8 carbon, final carbon is carboxyl group) [extracellular space] + H+ [cytosol]

28. carboxymycobactin Fe loading reaction spontaneous
   Carboxymycobactin T (R=8 carbon, final carbon is carboxyl group) + Iron (Fe3+) -> Iron(III) chelated carboxymycobactin T (R=8 carbon, final carbon is carboxyl group)  (extracellular space)
   Genes: PP_s0001

29. carboxymycobactin transport via ton system extracellular
   Iron(III) chelated carboxymycobactin T (R=8 carbon, final carbon is carboxyl group) [extracellular space] + H+ [compartment p] -> Iron(III) chelated carboxymycobactin T (R=8 carbon, final carbon is carboxyl group) [compartment p] + H+ [cytosol]
   Genes: PP_2590 and PP_5306 and PP_5307 and PP_5308

30. carboxymycobactin transport via ABC system periplasm
   ATP [cytosol] + Iron(III) chelated carboxymycobactin T (R=8 carbon, final carbon is carboxyl group) [compartment p] + H2O [cytosol] -> ADP [cytosol] + Iron(III) chelated carboxymycobactin T (R=8 carbon, final carbon is carboxyl group) [cytosol] + H+ [cytosol] + Phosphate [cytosol]
   Genes: ((PP_2593 or PP_2594) and PP_2592 and fatB [PP_2591]) or (PP_2417 and PP_2416 and PP_2418)

31. carboxymycobactin reductase fmn
   2 Iron(III) chelated carboxymycobactin T (R=8 carbon, final carbon is carboxyl group) + Reduced FMN -> 2 Carboxymycobactin T (R=8 carbon, final carbon is carboxyl group) + 2 Fe2+ + FMN + 2 H+  (cytosol)

32. mycobactin reductase fadh
   Flavin adenine dinucleotide reduced + 2 Iron III chelated mycobactin T -> Flavin adenine dinucleotide oxidized + 2 Fe2+ + 2 H+ + 2 Mycobactin T  (cytosol)

33. mycobactin secretion to periplasm
   H+ [compartment p] + Mycobactin T [cytosol] -> H+ [cytosol] + Mycobactin T [compartment p]

34. mycobactin secretion to extracellular
   H+ [compartment p] + Mycobactin T [compartment p] -> H+ [cytosol] + Mycobactin T [extracellular space]

35. mycobactin Fe loading reaction spontaneous
   Iron (Fe3+) + Mycobactin T -> Iron III chelated mycobactin T  (extracellular space)
   Genes: PP_s0001

36. mycobactin transport via ton system extracellular
   Iron III chelated mycobactin T [extracellular space] + H+ [compartment p] -> Iron III chelated mycobactin T [compartment p] + H+ [cytosol]
   Genes: PP_2590 and PP_5306 and PP_5307 and PP_5308

37. mycobactin transport via ABC system periplasm
   ATP [cytosol] + Iron III chelated mycobactin T [compartment p] + H2O [cytosol] -> ADP [cytosol] + Iron III chelated mycobactin T [cytosol] + H+ [cytosol] + Phosphate [cytosol]
   Genes: ((PP_2593 or PP_2594) and PP_2592 and fatB [PP_2591]) or (PP_2417 and PP_2416 and PP_2418)

38. mycobactin reductase fmn
   2 Iron III chelated mycobactin T + Reduced FMN -> 2 Fe2+ + FMN + 2 H+ + 2 Mycobactin T  (cytosol)

Subsystem: Iron uptake and metabolism